Fatty acid elongation in Streptococcus sp. A12
Subsystem of 1759399.3 (emmamglass/PATHGENN), a genome-scale metabolic model of Streptococcus sp. A12. It holds 7 reactions and 1 gene.
The model file names no subsystems; reactions are grouped by the subsystem or pathway that their identifiers have in BiGG, VMH, KEGG or MetaCyc, so a group may be only a fragment of its pathway.
Identifiers like dex:HWD60_13890 are KEGG genes, often of other species, which seem to stand in for this genome's matching genes.

1. Enoyl-Coa Hydratase (C8:0), EC 4.2.1.17, 4.2.1.74
   (S)-Hydroxyoctanoyl-CoA <=> (2E)-Octenoyl-CoA + H2O  (cytosol)
   Genes: dex:HWD60_13890

2. Enoyl-Coa Hydratase (C6:0), EC 4.2.1.-, 4.2.1.17, 4.2.1.74
   (S)-Hydroxyhexanoyl-CoA <=> (2E)-Hexenoyl-CoA + H2O  (cytosol)
   Genes: dex:HWD60_13890

3. Enoyl-Coa Hydratase (C14:0), EC 4.2.1.17, 4.2.1.74
   (S)-3-Hydroxytetradecanoyl-CoA <=> (2E)-Tetradecenoyl-CoA + H2O  (cytosol)
   Genes: dex:HWD60_13890

4. Enoyl-Coa Hydratase (C12:0), EC 4.2.1.17, 4.2.1.74
   (S)-3-Hydroxydodecanoyl-CoA <=> (2E)-Dodecenoyl-CoA + H2O  (cytosol)
   Genes: dex:HWD60_13890

5. Enoyl-Coa Hydratase (C10:0), EC 4.2.1.17, 4.2.1.74
   (S)-Hydroxydecanoyl-CoA <=> (2E)-Decenoyl-CoA + H2O  (cytosol)
   Genes: dex:HWD60_13890

6. (3S)-3-Hydroxyacyl-CoA hydro-lyase, EC 4.2.1.-, 4.2.1.134, 4.2.1.17
   (S)-3-Hydroxyacyl-CoA <=> trans-2-Enoyl-CoA + H2O  (cytosol)
   Genes: dex:HWD60_13890

7. Enoyl-Coa Hydratase (C16:0), EC 4.2.1.17, 4.2.1.74
   (S)-3-Hydroxyhexadecanoyl-CoA <=> (2E)-Hexadecenoyl-CoA + H2O  (cytosol)
   Genes: dex:HWD60_13890